Unassigned in Escherichia coli P0302308 11
Subsystem of AGORA2 Escherichia coli P0302308 11, a genome-scale metabolic model of Escherichia coli P0302308 11, version 2.01. It holds 5 reactions and 3 genes.

reaction | equation | compartment | EC | gene rule | PMID
r0318i: Propanoate:CoA ligase (AMP-forming) irreversible | ATP + H+ + Propionate => Propinol adenylate + Diphosphate | cytosol | - | ECP030230811_RS22865 | -
r0220: Propinol Adenylate:Coa Ligase (AMP-Forming) Ec:6.2.1.17 Ec:6.2.1.1 | Propinol adenylate + CoA <=> AMP + H+ + Propanoyl-CoA | cytosol | 6.2.1.17 | ECP030230811_RS22865 | -
r0339: ATP:(R)-Glycerate 3-Phosphotransferase Ec:2.7.1.31 | ATP + D-glycerate => 3-Phospho-D-glycerate + ADP + H+ | cytosol | 2.7.1.31 | ECP030230811_RS02955 | -
r0422: Isocitrate:NADP+ Oxidoreductase (Decarboxylating) Ec:1.1.1.42 | Isocitrate + NADP+ <=> oxalatosuccinate(3-) + H+ + NADPH | cytosol | 1.1.1.42 | ECP030230811_RS07065 | -
r0082: Oxalosuccinate:NADP+ Oxidoreductase (Decarboxylating) Ec:1.1.1.42 | oxalatosuccinate(3-) + H+ => 2-Oxoglutarate + CO2 | cytosol | 1.1.1.42 | ECP030230811_RS07065 | -

Genes: ECP030230811_RS07065, ECP030230811_RS22865, ECP030230811_RS02955